One subsystem of UTI89 (AuReMe/MeneVal), a genome-scale metabolic model of an organism or community that the file does not name: 3 reactions and 4 genes.

- ATP + 5-(2-hydroxyethyl)-4-methylthiazole -> H+ + ADP + 4-methyl-5-(2-phosphooxyethyl)thiazole in the cytosol. hydroxyethylthiazole kinase, encoded by (UTI89_C2378) or (UTI89_C0447).
- 4-methyl-5-(2-phosphooxyethyl)thiazole + 4-amino-2-methyl-5-(diphosphooxymethyl)pyrimidine + H+ -> thiamine phosphate + diphosphate in the cytosol. thiamine-phosphate pyrophosphorylase, encoded by UTI89_C3826.
- thiamine phosphate + ATP -> ADP + thiamine diphosphate in the cytosol. thiamin-monophosphate kinase, encoded by UTI89_C0440.

Genes: UTI89_C0440, UTI89_C3826, UTI89_C2378, UTI89_C0447

Subsystem: thiamine salvage II